Cardiolipin Biosynthesis CL(16:0/16:0/22:5(7Z,10Z,13Z,16Z,19Z)/18:4(6Z,9Z,12Z,15Z)) (SMP0663979)

Organism: Rattus norvegicus
Category: Metabolite Pathway / Metabolic
Propagated by homology from SMP0223

Description
Cardiolipin (CL) is an important component of the inner mitochondrial membrane where it constitutes about 20% of the total lipid composition. It is essential for the optimal function of numerous enzymes that are involved in mitochondrial energy metabolism (Wikipedia). Cardiolipin biosynthesis occurs mainly in the mitochondria, but there also exists an alternative synthesis route for CDP-diacylglycerol that takes place in the endoplasmic reticulum. This second route may supplement this pathway. All membrane-localized enzymes are coloured dark green in the image. First, dihydroxyacetone phosphate (or glycerone phosphate) from glycolysis is used by the cytosolic enzyme glycerol-3-phosphate dehydrogenase [NAD(+)] to synthesize sn-glycerol 3-phosphate. Second, the mitochondrial outer membrane enzyme glycerol-3-phosphate acyltransferase esterifies an acyl-group to the sn-1 position of sn-glycerol 3-phosphate to form 1-acyl-sn-glycerol 3-phosphate (lysophosphatidic acid or LPA). Third, the enzyme 1-acyl-sn-glycerol-3-phosphate acyltransferase converts LPA into phosphatidic acid (PA or 1,2-diacyl-sn-glycerol 3-phosphate) by esterifying an acyl-group to the sn-2 position of the glycerol backbone. PA is then transferred to the inner mitochondrial membrane to continue cardiolipin synthesis. Fourth, magnesium-dependent phosphatidate cytidylyltransferase catalyzes the conversion of PA into CDP-diacylglycerol. Fifth, CDP-diacylglycerol--glycerol-3-phosphate 3-phosphatidyltransferase synthesizes phosphatidylglycerophosphate (PGP). Sixth, phosphatidylglycerophosphatase and protein-tyrosine phosphatase dephosphorylates PGP to form phosphatidylglycerol (PG). Last, cardiolipin synthase catalyzes the synthesis of cardiolipin by transferring a phosphatidyl group from a second CDP-diacylglycerol to PG. It requires a divalent metal cation cofactor.

References
PMID 15057822, PMID 22673903, PMID 15489334, PMID 15632090